One subsystem of AGORA2 Enterococcus faecalis ATCC 19433, a genome-scale metabolic model of Enterococcus faecalis ATCC 19433, version 2.01: 3 reactions and 4 genes.

1. acetolactate decarboxylase, EC 4.1.1.5
   (S)-2-Acetolactate + proton -> (R)-Acetoin + Carbon dioxide  (cytosol)
   Genes: WMC_RS08930 or WP_002409410.1
   MetaNetX MNXR79588

2. acetoin dehydrogenase complex, EC 2.3.1.190
   (R)-Acetoin + Coenzyme A + Nicotinamide adenine dinucleotide <-> Acetaldehyde + Acetyl-CoA + proton + Nicotinamide adenine dinucleotide - reduced  (cytosol)
   MetaNetX MNXR9077

3. Butyrate kinase, reversible, EC 2.7.2.7
   ATP + Butyrate <-> ADP + Butanoyl phosphate  (cytosol)
   Genes: WP_002365701.1 or WMC_RS10830
   MetaNetX MNXR6040

Genes: WMC_RS08930, WP_002409410.1, WP_002365701.1, WMC_RS10830

Subsystem: Butanoate metabolism